AGORA2 Bacillus cereus VD142: Reactions with no subsystem
Organism: Bacillus cereus VD142
24 reactions and 72 genes.

1. ATP synthase (four protons for one ATP), EC 3.6.3.14
   ADP [cytosol] + 4 H+ [extracellular space] + phosphate [cytosol] → ATP [cytosol] + H2O [cytosol] + 3 H+ [cytosol]
   Genes: unknown genes and IC3_RS20640 and IC3_RS20655 and unknown gene and IC3_RS20650 and IC3_RS20645 and (IC3_RS08915 or IC3_RS16110 or IC3_RS20620) and (IC3_RS20660 or WP_002016279.1)

2. cytochrome oxidase bd (ubiquinol-8: 2 protons), EC 1.10.3.14
   2 H+ [cytosol] + 0.5 O2 [cytosol] + Ubiquinol-8 [cytosol] → H2O [cytosol] + 2 H+ [extracellular space] + Ubiquinone-8 [cytosol]
   Genes: 718224.3.1401_19.peg or 718224.3.1402_17.peg or 718224.3.4007_17.peg or 718224.3.4008_19.peg or 718224.3.4390_17.peg or 718224.3.4391_19.peg

3. menaquinol oxidase (7:2 protons), EC 1.10.3.12
   4 H+ [cytosol] + Menaquinol 7 [cytosol] + 0.5 O2 [cytosol] → H2O [cytosol] + 4 H+ [extracellular space] + Menaquinone 7 [cytosol]
   Genes: IC3_RS25140 and IC3_RS25135 and IC3_RS25125 and IC3_RS25130

4. Cytochrome-c reductase (menaquinol 7: 3 protons), EC 1.10.2.2
   2 Ferricytochrome c [cytosol] + H+ [cytosol] + Menaquinol 7 [cytosol] ⇌ 2 Ferrocytochrome C [cytosol] + 3 H+ [extracellular space] + Menaquinone 7 [cytosol]
   Genes: IC3_RS03700 and IC3_RS03690 and IC3_RS03695

5. cytochrome-c oxidase (2 protons), EC 1.9.3.1
   2 Ferrocytochrome C + 2 H+ + 0.5 O2 → 2 Ferricytochrome c + H2O  (cytosol)
   Genes: IC3_RS12150 or IC3_RS12135 or IC3_RS12145 or IC3_RS12140

6. cytochrome-c oxidase (H+/e- = 2), EC 1.9.3.1
   2 Ferrocytochrome C [cytosol] + 6 H+ [cytosol] + 0.5 O2 [cytosol] → 2 Ferricytochrome c [cytosol] + H2O [cytosol] + 4 H+ [extracellular space]
   Genes: IC3_RS12150 and IC3_RS12140 and IC3_RS12135 and IC3_RS12145

7. Fe2 NAD oxidoreductase
   2 Fe2+ + H+ + NAD+ ⇌ 2 Fe3+ + NADH  (cytosol)
   Genes: IC3_RS21790 or IC3_RS05820

8. bio1
   0.0079397 10-Formyltetrahydrofolate + 0.0079397 2-Demethylmenaquinone 8 + 0.0079397 5-Methyltetrahydrofolate + 0.0079397 acyl carrier protein + 0.0018061 Peptidoglycan polymer (n subunits) + 0.0079397 Adenosylcobalamin + 0.0018061 Anteisoheptadecanoyllipoteichoic acid (n=24), linked, unsubstituted + 0.0018061 Anteisoheptadecanoyllipoteichoic acid (n=24), linked, N-acetyl-D-glucosamine + 0.0018061 Anteisoheptadecanoyllipoteichoic acid (n=24), linked, D-alanine substituted + 0.0018061 Anteisoheptadecanoyllipoteichoic acid (n=24), linked, glucose substituted + 0.26756 L-alanine + 0.0079397 S-Adenosyl-L-methionine + 0.1934 L-arginine + 0.14833 L-asparagine + 0.14833 L-aspartate + 41.2914 ATP + 0.0079397 calcium(2+) + 0.0079397 Chloride + 0.0085871 cardiolipin (tetraoctadecanoyl, n-C18:0) + 0.0085871 cardiolipin (14-methyl-hexadecanoyl, anteiso-C17) + 0.0085871 cardiolipin (15-methyl-hexadecanoyl, iso-C17) + 0.0079397 CoA + 0.0079397 Co2+ + 0.026124 CTP + 0.0079397 Cu2+ + 0.056954 L-cysteine + 0.017336 dATP + 0.0095415 dCTP + 0.0095415 dGTP + DNA replication + 0.017336 dTTP + 0.0079397 FAD + 0.0079397 Fe2+ + 0.0079397 Fe3+ + 0.261 L-glutamine + 0.261 L-glutamate + 0.40933 Glycine + 0.0018061 glycerol teichoic acid (n=45), linked, unsubstituted + 0.0018061 glycerol teichoic acid (n=45), linked, D-ala substituted + 0.0018061 glycerol teichoic acid (n=45), linked, glucose substituted + 0.0079397 Reduced glutathione + 0.042403 GTP + 41.257 H+ + 0.081948 L-histidine + 0.0018061 Isoheptadecanoyllipoteichoic acid (n=24), linked, unsubstituted + 0.0018061 Isoheptadecanoyllipoteichoic acid (n=24), linked, N-acetyl-D-glucosamine + 0.0018061 Isoheptadecanoyllipoteichoic acid (n=24), linked, D-alanine substituted + 0.0018061 Isoheptadecanoyllipoteichoic acid (n=24), linked, glucose substituted + 0.27043 L-isoleucine + 0.0079397 potassium + 0.34746 L-leucine + 0.3237 L-lysine + 0.1135 L-methionine + 0.0079397 magnesium + 0.0079397 Mn2+ + 0.0079397 Menaquinone 8 + 0.0079397 NAD+ + 0.0079397 NADP+ + 0.0085871 phosphatidylethanolamine (dioctadecanoyl, n-C18:0) + 0.0085871 Phosphatidylethanolamine (14-methyl-hexadecanoyl, anteiso-C17) + 0.0085871 Phosphatidylethanolamine (15-methyl-hexadecanoyl, iso-C17) + 0.0085871 Phosphatidylglycerol (dioctadecanoyl, n-C18:0) + 0.0085871 Phosphatidylglycerol (14-methyl-hexadecanoyl, anteiso-C17) + 0.0085871 Phosphatidylglycerol (15-methyl-hexadecanoyl, iso-C17) + 0.17619 L-phenylalanine + 0.0079397 Protoheme + 0.16103 L-proline + Protein biosynthesis + 0.0079397 Putrescine + 0.0079397 Pyridoxal 5-phosphate + 0.0079397 Ubiquinone-8 + 0.0079397 Riboflavin + RNA transcription + 0.21675 L-serine + 0.0079397 Siroheme + 0.0079397 sulfate + 0.0079397 Spermidine + 0.0018061 Stearoyllipoteichoic acid (n=24), linked, unsubstituted + 0.0018061 Stearoyllipoteichoic acid (n=24), linked, N-acetyl-D-glucosamine + 0.0018061 Stearoyllipoteichoic acid (n=24), linked, D-alanine substituted + 0.0018061 Stearoyllipoteichoic acid (n=24), linked, glucose substituted + 0.0018061 minor teichoic acid (acetylgalactosamine glucose phosphate, n=30) + 0.0079397 5,6,7,8-Tetrahydrofolate + 0.0079397 Thiamine diphosphate + 0.18684 L-threonine + 0.054496 L-tryptophan + 0.11104 L-tyrosine + 0.0018061 Undecaprenyl diphosphate + 0.001806 UDP-D-glucuronate + 0.028225 UTP + 0.30772 L-valine + 0.0079397 Zinc → 0.0072242 Peptidoglycan polymer (n-1 subunits) + 41.257 ADP + 0.0079397 apoprotein + Produced biomass + 0.0079397 Cobinamide + 0.0079397 5,6-Dimethylbenzimidazole + 45.354 H2O + 41.2491 phosphate + 0.1849 Diphosphate  (cytosol)

9. flavin reductase (NAD), EC 1.5.1.36, 1.5.1.41
   H+ + NADH + Riboflavin → NAD+ + Reduced riboflavin  (cytosol)
   Genes: IC3_RS13360

10. frdo, EC 1.18.1.2
   Reduced ferredoxin + NADP+ → Oxidized ferredoxin + H+ + NADPH  (cytosol)
   Genes: WP_002089313.1

11. hydrogenase (ubiquinone-8: 2 protons), EC 1.12.99.6
   Hydrogen [cytosol] + 2 H+ [cytosol] + Ubiquinone-8 [cytosol] → 2 H+ [extracellular space] + Ubiquinol-8 [cytosol]
   Genes: unknown genes and IC3_RS23455 and unknown genes and (IC3_RS05470 or WP_002012335.1 or IC3_RS16275 or WP_002089638.1 or WP_002089164.1 or IC3_RS21065)

12. NADH dehydrogenase (ubiquinone-8 ), EC 1.6.5.3
   H+ + NADH + Ubiquinone-8 → NAD+ + Ubiquinol-8  (cytosol)
   Genes: WP_002089558.1 or IC3_RS22295 or IC3_RS02355 or WP_033708492.1 or IC3_RS22355 or WP_002086908.1 or WP_002088395.1 or WP_002067919.1 or IC3_RS21680 or WP_002089326.1

13. NADH dehydrogenase (ubiquinone-8 & 3.5 protons), EC 1.6.5.3
   4.5 H+ [cytosol] + NADH [cytosol] + Ubiquinone-8 [cytosol] → 3.5 H+ [extracellular space] + NAD+ [cytosol] + Ubiquinol-8 [cytosol]
   Genes: (WP_002086904.1 or IC3_RS05930) or (unknown gene and IC3_RS20725 and IC3_RS20715 and IC3_RS20680 and IC3_RS20730 and unknown gene and IC3_RS20690 and IC3_RS20710 and IC3_RS20700 and IC3_RS20720 and IC3_RS20695 and IC3_RS20685 and IC3_RS20705 and unknown gene)

14. NADH dehydrogenase (demethylmenaquinone-8 & 2.8 protons), EC 1.6.5.3
   2-Demethylmenaquinone 8 [cytosol] + 3.8 H+ [cytosol] + NADH [cytosol] → 2-Demethylmenaquinol 8 [cytosol] + 2.8 H+ [extracellular space] + NAD+ [cytosol]
   Genes: IC3_RS05930 or WP_002086904.1

15. NADH dehydrogenase (demethylmenaquinone-8 & 0 protons), EC 1.6.5.3
   2-Demethylmenaquinone 8 + H+ + NADH → 2-Demethylmenaquinol 8 + NAD+  (cytosol)
   Genes: WP_002086908.1 or IC3_RS21680 or WP_002067919.1 or WP_002088395.1 or WP_002089326.1 or WP_002089558.1 or IC3_RS22295 or IC3_RS22355 or WP_033708492.1 or IC3_RS02355

16. Nitrate reductase (Ubiquinol-8), EC 1.7.99.4
   2 H+ [cytosol] + Nitrate [cytosol] + Ubiquinol-8 [cytosol] → H2O [cytosol] + 2 H+ [extracellular space] + Nitrite [cytosol] + Ubiquinone-8 [cytosol]
   Genes: 718224.3.1220_3.peg or 718224.3.1221_4.peg or 718224.3.1222_2.peg or 718224.3.1223_1.peg

17. nitrite Reductase (NADH), EC 1.7.1.15
   5 H+ + 3 NADH + Nitrite → 2 H2O + 3 NAD+ + Ammonium  (cytosol)
   Genes: 718224.3.1204_49.peg or 718224.3.1205_52.peg

18. Nitrite reductase (NADP), EC 1.7.1.4
   5 H+ + 3 NADPH + Nitrite → 2 H2O + 3 NADP+ + Ammonium  (cytosol)
   Genes: 718224.3.1204_49.peg or 718224.3.1205_52.peg

19. sn-glycerol 3-phosphate:quinone oxidoreductase
   Glycerol 3-phosphate + Chinone ⇌ Dihydroxyacetone phosphate + Hydroquinone  (cytosol)
   Genes: WP_002011813.1 or WP_002087181.1

20. Cytochrome oxidase, proton pump (Menaquinol), EC 1.10.3.12
   4 H+ [cytosol] + Menaquinol 8 [cytosol] + 0.5 O2 [cytosol] → H2O [cytosol] + 4 H+ [extracellular space] + Menaquinone 8 [cytosol]
   Genes: 718224.3.3158_8.peg or 718224.3.3159_7.peg or 718224.3.3160_6.peg or 718224.3.3161_5.peg

21. NADH dehydrogenase (menaquinone-8 & 0 protons), EC 1.6.5.3
   H+ + Menaquinone 8 + NADH → Menaquinol 8 + NAD+  (cytosol)
   Genes: WP_002086908.1 or WP_002089326.1 or IC3_RS21680 or WP_002088395.1 or WP_002067919.1 or WP_002089558.1 or IC3_RS22355 or WP_033708492.1 or IC3_RS02355 or IC3_RS22295

22. cytochrome oxidase bd (menaquinol-8: 2 protons), EC 1.10.3.12
   2 H+ [cytosol] + Menaquinol 8 [cytosol] + 0.5 O2 [cytosol] → H2O [cytosol] + 2 H+ [extracellular space] + Menaquinone 8 [cytosol]
   Genes: 718224.3.1401_19.peg or 718224.3.1402_17.peg or 718224.3.4007_17.peg or 718224.3.4008_19.peg or 718224.3.4390_17.peg or 718224.3.4391_19.peg

23. NADH dehydrogenase (menaquinone-8 & 2 protons), EC 1.6.5.3
   3 H+ [cytosol] + Menaquinone 8 [cytosol] + NADH [cytosol] → 2 H+ [extracellular space] + Menaquinol 8 [cytosol] + NAD+ [cytosol]
   Genes: WP_002086904.1 or IC3_RS05930

24. Nitrate reductase (Menaquinol-8), EC 1.7.99.4
   2 H+ [cytosol] + Menaquinol 8 [cytosol] + Nitrate [cytosol] → H2O [cytosol] + 2 H+ [extracellular space] + Menaquinone 8 [cytosol] + Nitrite [cytosol]
   Genes: 718224.3.1220_3.peg or 718224.3.1221_4.peg or 718224.3.1222_2.peg or 718224.3.1223_1.peg

Genes: IC3_RS20640, IC3_RS20655, IC3_RS20650, IC3_RS20645, IC3_RS08915, IC3_RS16110, IC3_RS20620, IC3_RS20660, WP_002016279.1, IC3_RS12150, IC3_RS12135, IC3_RS12145, IC3_RS12140, IC3_RS03700, IC3_RS03690, IC3_RS03695, 718224.3.3158_8.peg, 718224.3.3159_7.peg, 718224.3.3160_6.peg, 718224.3.3161_5.peg, 718224.3.1401_19.peg, 718224.3.1402_17.peg, 718224.3.4007_17.peg, 718224.3.4008_19.peg, 718224.3.4390_17.peg, 718224.3.4391_19.peg, IC3_RS25140, IC3_RS25135, IC3_RS25125, IC3_RS25130, IC3_RS21790, IC3_RS05820, IC3_RS13360, WP_002089313.1, IC3_RS23455, IC3_RS05470, WP_002012335.1, IC3_RS16275, WP_002089638.1, WP_002089164.1, IC3_RS21065, WP_002086908.1, WP_002089326.1, IC3_RS21680, WP_002088395.1, WP_002067919.1, WP_002089558.1, IC3_RS22355, WP_033708492.1, IC3_RS02355, IC3_RS22295, WP_002086904.1, IC3_RS05930, IC3_RS20725, IC3_RS20715, IC3_RS20680, IC3_RS20730, IC3_RS20690, IC3_RS20710, IC3_RS20700, IC3_RS20720, IC3_RS20695, IC3_RS20685, IC3_RS20705, 718224.3.1220_3.peg, 718224.3.1221_4.peg, 718224.3.1222_2.peg, 718224.3.1223_1.peg, 718224.3.1204_49.peg, 718224.3.1205_52.peg, WP_002011813.1, WP_002087181.1